Reactions with no subsystem in an organism or community that the file does not name (part 87 of 106)
Subsystem of modelKMX_Inulinase (edkerk/pcSecYeastSpecies), a genome-scale metabolic model of an organism or community that the file does not name. It holds 17131 reactions and 738 genes.

15583. r_KLMA_70162_peptide_translation
   625 ATP + 1250 H2O + 625 GTP + 23 Val-tRNA(Val) + 19 Ile-tRNA(Ile) + 27 Leu-tRNA(Leu) + 5 Trp-tRNA(Trp) + 5 Met-tRNA(Met) + 8 Cys-tRNA(Cys) + 6 His-tRNA(His) + 15 Tyr-tRNA(Tyr) + 14 Ala-tRNA(Ala) + 14 Asn-tRNA(Asn) + 13 Gln-tRNA(Gln) + 15 Gly-tRNA(Gly) + 23 Lys-tRNA(Lys) + 15 Phe-tRNA(Phe) + 14 Pro-tRNA(Pro) + 21 Ser-tRNA(Ser) + 18 Thr-tRNA(Thr) + 23 Asp-tRNA(Asp) + 14 s_0428 + 20 s_0748 → 1250 H+ + 625 ADP + 1250 phosphate + 625 GDP + 23 tRNA(Val), cytoplasmic + 19 tRNA(Ile), cytoplasmic + 27 tRNA(Leu), cytoplasmic + 5 tRNA(Trp), cytoplasmic + 5 tRNA(Met), cytoplasmic + 8 tRNA(Cys), cytoplasmic + 6 tRNA(His), cytoplasmic + 15 tRNA(Tyr), cytoplasmic + 14 tRNA(Ala), cytoplasmic + 14 tRNA(Asn), cytoplasmic + 13 tRNA(Gln), cytoplasmic + 15 tRNA(Gly), cytoplasmic + 23 tRNA(Lys), cytoplasmic + 15 tRNA(Phe), cytoplasmic + 14 tRNA(Pro), cytoplasmic + 21 tRNA(Ser), cytoplasmic + 18 tRNA(Thr), cytoplasmic + 23 tRNA(Asp), cytoplasmic + KLMA 70162 peptide + 14 s_1583 + 20 s_1591  (cytoplasm)

15584. r_KLMA_70170_peptide_translation
   1761 ATP + 3522 H2O + 1761 GTP + 48 Val-tRNA(Val) + 67 Ile-tRNA(Ile) + 65 Leu-tRNA(Leu) + 11 Trp-tRNA(Trp) + 27 Met-tRNA(Met) + 13 Cys-tRNA(Cys) + 21 His-tRNA(His) + 37 Tyr-tRNA(Tyr) + 68 Ala-tRNA(Ala) + 47 Asn-tRNA(Asn) + 31 Gln-tRNA(Gln) + 46 Gly-tRNA(Gly) + 53 Lys-tRNA(Lys) + 33 Phe-tRNA(Phe) + 44 Pro-tRNA(Pro) + 59 Ser-tRNA(Ser) + 55 Thr-tRNA(Thr) + 52 Asp-tRNA(Asp) + 44 s_0428 + 59 s_0748 → 3522 H+ + 1761 ADP + 3522 phosphate + 1761 GDP + 48 tRNA(Val), cytoplasmic + 67 tRNA(Ile), cytoplasmic + 65 tRNA(Leu), cytoplasmic + 11 tRNA(Trp), cytoplasmic + 27 tRNA(Met), cytoplasmic + 13 tRNA(Cys), cytoplasmic + 21 tRNA(His), cytoplasmic + 37 tRNA(Tyr), cytoplasmic + 68 tRNA(Ala), cytoplasmic + 47 tRNA(Asn), cytoplasmic + 31 tRNA(Gln), cytoplasmic + 46 tRNA(Gly), cytoplasmic + 53 tRNA(Lys), cytoplasmic + 33 tRNA(Phe), cytoplasmic + 44 tRNA(Pro), cytoplasmic + 59 tRNA(Ser), cytoplasmic + 55 tRNA(Thr), cytoplasmic + 52 tRNA(Asp), cytoplasmic + KLMA 70170 peptide + 44 s_1583 + 59 s_1591  (cytoplasm)

15585. r_KLMA_70175_peptide_translation
   1721 ATP + 3442 H2O + 1721 GTP + 68 Val-tRNA(Val) + 61 Ile-tRNA(Ile) + 85 Leu-tRNA(Leu) + 8 Trp-tRNA(Trp) + 7 Met-tRNA(Met) + 7 Cys-tRNA(Cys) + 14 His-tRNA(His) + 29 Tyr-tRNA(Tyr) + 66 Ala-tRNA(Ala) + 49 Asn-tRNA(Asn) + 33 Gln-tRNA(Gln) + 64 Gly-tRNA(Gly) + 57 Lys-tRNA(Lys) + 28 Phe-tRNA(Phe) + 35 Pro-tRNA(Pro) + 76 Ser-tRNA(Ser) + 50 Thr-tRNA(Thr) + 41 Asp-tRNA(Asp) + 31 s_0428 + 51 s_0748 → 3442 H+ + 1721 ADP + 3442 phosphate + 1721 GDP + 68 tRNA(Val), cytoplasmic + 61 tRNA(Ile), cytoplasmic + 85 tRNA(Leu), cytoplasmic + 8 tRNA(Trp), cytoplasmic + 7 tRNA(Met), cytoplasmic + 7 tRNA(Cys), cytoplasmic + 14 tRNA(His), cytoplasmic + 29 tRNA(Tyr), cytoplasmic + 66 tRNA(Ala), cytoplasmic + 49 tRNA(Asn), cytoplasmic + 33 tRNA(Gln), cytoplasmic + 64 tRNA(Gly), cytoplasmic + 57 tRNA(Lys), cytoplasmic + 28 tRNA(Phe), cytoplasmic + 35 tRNA(Pro), cytoplasmic + 76 tRNA(Ser), cytoplasmic + 50 tRNA(Thr), cytoplasmic + 41 tRNA(Asp), cytoplasmic + KLMA 70175 peptide + 31 s_1583 + 51 s_1591  (cytoplasm)

15586. r_KLMA_70179_peptide_translation
   1111 ATP + 2222 H2O + 1111 GTP + 30 Val-tRNA(Val) + 30 Ile-tRNA(Ile) + 45 Leu-tRNA(Leu) + 12 Trp-tRNA(Trp) + 16 Met-tRNA(Met) + 7 Cys-tRNA(Cys) + 12 His-tRNA(His) + 21 Tyr-tRNA(Tyr) + 56 Ala-tRNA(Ala) + 16 Asn-tRNA(Asn) + 28 Gln-tRNA(Gln) + 41 Gly-tRNA(Gly) + 41 Lys-tRNA(Lys) + 20 Phe-tRNA(Phe) + 20 Pro-tRNA(Pro) + 38 Ser-tRNA(Ser) + 32 Thr-tRNA(Thr) + 31 Asp-tRNA(Asp) + 20 s_0428 + 39 s_0748 → 2222 H+ + 1111 ADP + 2222 phosphate + 1111 GDP + 30 tRNA(Val), cytoplasmic + 30 tRNA(Ile), cytoplasmic + 45 tRNA(Leu), cytoplasmic + 12 tRNA(Trp), cytoplasmic + 16 tRNA(Met), cytoplasmic + 7 tRNA(Cys), cytoplasmic + 12 tRNA(His), cytoplasmic + 21 tRNA(Tyr), cytoplasmic + 56 tRNA(Ala), cytoplasmic + 16 tRNA(Asn), cytoplasmic + 28 tRNA(Gln), cytoplasmic + 41 tRNA(Gly), cytoplasmic + 41 tRNA(Lys), cytoplasmic + 20 tRNA(Phe), cytoplasmic + 20 tRNA(Pro), cytoplasmic + 38 tRNA(Ser), cytoplasmic + 32 tRNA(Thr), cytoplasmic + 31 tRNA(Asp), cytoplasmic + KLMA 70179 peptide + 20 s_1583 + 39 s_1591  (cytoplasm)

15587. r_KLMA_70183_peptide_translation
   499 ATP + 998 H2O + 499 GTP + 15 Val-tRNA(Val) + 21 Ile-tRNA(Ile) + 16 Leu-tRNA(Leu) + 5 Trp-tRNA(Trp) + 3 Met-tRNA(Met) + 3 Cys-tRNA(Cys) + 7 His-tRNA(His) + 9 Tyr-tRNA(Tyr) + 29 Ala-tRNA(Ala) + 9 Asn-tRNA(Asn) + 2 Gln-tRNA(Gln) + 18 Gly-tRNA(Gly) + 23 Lys-tRNA(Lys) + 14 Phe-tRNA(Phe) + 14 Pro-tRNA(Pro) + 8 Ser-tRNA(Ser) + 10 Thr-tRNA(Thr) + 19 Asp-tRNA(Asp) + 6 s_0428 + 18 s_0748 → 998 H+ + 499 ADP + 998 phosphate + 499 GDP + 15 tRNA(Val), cytoplasmic + 21 tRNA(Ile), cytoplasmic + 16 tRNA(Leu), cytoplasmic + 5 tRNA(Trp), cytoplasmic + 3 tRNA(Met), cytoplasmic + 3 tRNA(Cys), cytoplasmic + 7 tRNA(His), cytoplasmic + 9 tRNA(Tyr), cytoplasmic + 29 tRNA(Ala), cytoplasmic + 9 tRNA(Asn), cytoplasmic + 2 tRNA(Gln), cytoplasmic + 18 tRNA(Gly), cytoplasmic + 23 tRNA(Lys), cytoplasmic + 14 tRNA(Phe), cytoplasmic + 14 tRNA(Pro), cytoplasmic + 8 tRNA(Ser), cytoplasmic + 10 tRNA(Thr), cytoplasmic + 19 tRNA(Asp), cytoplasmic + KLMA 70183 peptide + 6 s_1583 + 18 s_1591  (cytoplasm)

15588. r_KLMA_70184_peptide_translation
   865 ATP + 1730 H2O + 865 GTP + 22 Val-tRNA(Val) + 30 Ile-tRNA(Ile) + 44 Leu-tRNA(Leu) + 3 Trp-tRNA(Trp) + 11 Met-tRNA(Met) + 5 Cys-tRNA(Cys) + 10 His-tRNA(His) + 8 Tyr-tRNA(Tyr) + 31 Ala-tRNA(Ala) + 22 Asn-tRNA(Asn) + 13 Gln-tRNA(Gln) + 40 Gly-tRNA(Gly) + 23 Lys-tRNA(Lys) + 18 Phe-tRNA(Phe) + 23 Pro-tRNA(Pro) + 37 Ser-tRNA(Ser) + 34 Thr-tRNA(Thr) + 27 Asp-tRNA(Asp) + 15 s_0428 + 16 s_0748 → 1730 H+ + 865 ADP + 1730 phosphate + 865 GDP + 22 tRNA(Val), cytoplasmic + 30 tRNA(Ile), cytoplasmic + 44 tRNA(Leu), cytoplasmic + 3 tRNA(Trp), cytoplasmic + 11 tRNA(Met), cytoplasmic + 5 tRNA(Cys), cytoplasmic + 10 tRNA(His), cytoplasmic + 8 tRNA(Tyr), cytoplasmic + 31 tRNA(Ala), cytoplasmic + 22 tRNA(Asn), cytoplasmic + 13 tRNA(Gln), cytoplasmic + 40 tRNA(Gly), cytoplasmic + 23 tRNA(Lys), cytoplasmic + 18 tRNA(Phe), cytoplasmic + 23 tRNA(Pro), cytoplasmic + 37 tRNA(Ser), cytoplasmic + 34 tRNA(Thr), cytoplasmic + 27 tRNA(Asp), cytoplasmic + KLMA 70184 peptide + 15 s_1583 + 16 s_1591  (cytoplasm)

15589. r_KLMA_70185_peptide_translation
   469 ATP + 938 H2O + 469 GTP + 16 Val-tRNA(Val) + 17 Ile-tRNA(Ile) + 29 Leu-tRNA(Leu) + 7 Trp-tRNA(Trp) + 5 Met-tRNA(Met) + 7 Cys-tRNA(Cys) + 10 His-tRNA(His) + 20 Tyr-tRNA(Tyr) + 10 Ala-tRNA(Ala) + 13 Asn-tRNA(Asn) + 4 Gln-tRNA(Gln) + 11 Gly-tRNA(Gly) + 13 Lys-tRNA(Lys) + 19 Phe-tRNA(Phe) + 4 Pro-tRNA(Pro) + 16 Ser-tRNA(Ser) + 15 Thr-tRNA(Thr) + 3 Asp-tRNA(Asp) + 8 s_0428 + 7 s_0748 → 938 H+ + 469 ADP + 938 phosphate + 469 GDP + 16 tRNA(Val), cytoplasmic + 17 tRNA(Ile), cytoplasmic + 29 tRNA(Leu), cytoplasmic + 7 tRNA(Trp), cytoplasmic + 5 tRNA(Met), cytoplasmic + 7 tRNA(Cys), cytoplasmic + 10 tRNA(His), cytoplasmic + 20 tRNA(Tyr), cytoplasmic + 10 tRNA(Ala), cytoplasmic + 13 tRNA(Asn), cytoplasmic + 4 tRNA(Gln), cytoplasmic + 11 tRNA(Gly), cytoplasmic + 13 tRNA(Lys), cytoplasmic + 19 tRNA(Phe), cytoplasmic + 4 tRNA(Pro), cytoplasmic + 16 tRNA(Ser), cytoplasmic + 15 tRNA(Thr), cytoplasmic + 3 tRNA(Asp), cytoplasmic + KLMA 70185 peptide + 8 s_1583 + 7 s_1591  (cytoplasm)

15590. r_KLMA_70186_peptide_translation
   1041 ATP + 2082 H2O + 1041 GTP + 37 Val-tRNA(Val) + 42 Ile-tRNA(Ile) + 47 Leu-tRNA(Leu) + 14 Trp-tRNA(Trp) + 14 Met-tRNA(Met) + 14 Cys-tRNA(Cys) + 6 His-tRNA(His) + 22 Tyr-tRNA(Tyr) + 49 Ala-tRNA(Ala) + 25 Asn-tRNA(Asn) + 8 Gln-tRNA(Gln) + 48 Gly-tRNA(Gly) + 20 Lys-tRNA(Lys) + 40 Phe-tRNA(Phe) + 17 Pro-tRNA(Pro) + 37 Ser-tRNA(Ser) + 28 Thr-tRNA(Thr) + 15 Asp-tRNA(Asp) + 15 s_0428 + 22 s_0748 → 2082 H+ + 1041 ADP + 2082 phosphate + 1041 GDP + 37 tRNA(Val), cytoplasmic + 42 tRNA(Ile), cytoplasmic + 47 tRNA(Leu), cytoplasmic + 14 tRNA(Trp), cytoplasmic + 14 tRNA(Met), cytoplasmic + 14 tRNA(Cys), cytoplasmic + 6 tRNA(His), cytoplasmic + 22 tRNA(Tyr), cytoplasmic + 49 tRNA(Ala), cytoplasmic + 25 tRNA(Asn), cytoplasmic + 8 tRNA(Gln), cytoplasmic + 48 tRNA(Gly), cytoplasmic + 20 tRNA(Lys), cytoplasmic + 40 tRNA(Phe), cytoplasmic + 17 tRNA(Pro), cytoplasmic + 37 tRNA(Ser), cytoplasmic + 28 tRNA(Thr), cytoplasmic + 15 tRNA(Asp), cytoplasmic + KLMA 70186 peptide + 15 s_1583 + 22 s_1591  (cytoplasm)

15591. r_KLMA_70191_peptide_translation
   2299 ATP + 4598 H2O + 2299 GTP + 89 Val-tRNA(Val) + 76 Ile-tRNA(Ile) + 113 Leu-tRNA(Leu) + 13 Trp-tRNA(Trp) + 33 Met-tRNA(Met) + 18 Cys-tRNA(Cys) + 21 His-tRNA(His) + 40 Tyr-tRNA(Tyr) + 59 Ala-tRNA(Ala) + 64 Asn-tRNA(Asn) + 41 Gln-tRNA(Gln) + 50 Gly-tRNA(Gly) + 76 Lys-tRNA(Lys) + 55 Phe-tRNA(Phe) + 41 Pro-tRNA(Pro) + 107 Ser-tRNA(Ser) + 87 Thr-tRNA(Thr) + 64 Asp-tRNA(Asp) + 41 s_0428 + 61 s_0748 → 4598 H+ + 2299 ADP + 4598 phosphate + 2299 GDP + 89 tRNA(Val), cytoplasmic + 76 tRNA(Ile), cytoplasmic + 113 tRNA(Leu), cytoplasmic + 13 tRNA(Trp), cytoplasmic + 33 tRNA(Met), cytoplasmic + 18 tRNA(Cys), cytoplasmic + 21 tRNA(His), cytoplasmic + 40 tRNA(Tyr), cytoplasmic + 59 tRNA(Ala), cytoplasmic + 64 tRNA(Asn), cytoplasmic + 41 tRNA(Gln), cytoplasmic + 50 tRNA(Gly), cytoplasmic + 76 tRNA(Lys), cytoplasmic + 55 tRNA(Phe), cytoplasmic + 41 tRNA(Pro), cytoplasmic + 107 tRNA(Ser), cytoplasmic + 87 tRNA(Thr), cytoplasmic + 64 tRNA(Asp), cytoplasmic + KLMA 70191 peptide + 41 s_1583 + 61 s_1591  (cytoplasm)

15592. r_KLMA_70192_peptide_translation
   649 ATP + 1298 H2O + 649 GTP + 24 Val-tRNA(Val) + 23 Ile-tRNA(Ile) + 21 Leu-tRNA(Leu) + 4 Trp-tRNA(Trp) + 6 Met-tRNA(Met) + 3 Cys-tRNA(Cys) + 10 His-tRNA(His) + 5 Tyr-tRNA(Tyr) + 25 Ala-tRNA(Ala) + 14 Asn-tRNA(Asn) + 11 Gln-tRNA(Gln) + 22 Gly-tRNA(Gly) + 23 Lys-tRNA(Lys) + 17 Phe-tRNA(Phe) + 17 Pro-tRNA(Pro) + 30 Ser-tRNA(Ser) + 16 Thr-tRNA(Thr) + 19 Asp-tRNA(Asp) + 15 s_0428 + 19 s_0748 → 1298 H+ + 649 ADP + 1298 phosphate + 649 GDP + 24 tRNA(Val), cytoplasmic + 23 tRNA(Ile), cytoplasmic + 21 tRNA(Leu), cytoplasmic + 4 tRNA(Trp), cytoplasmic + 6 tRNA(Met), cytoplasmic + 3 tRNA(Cys), cytoplasmic + 10 tRNA(His), cytoplasmic + 5 tRNA(Tyr), cytoplasmic + 25 tRNA(Ala), cytoplasmic + 14 tRNA(Asn), cytoplasmic + 11 tRNA(Gln), cytoplasmic + 22 tRNA(Gly), cytoplasmic + 23 tRNA(Lys), cytoplasmic + 17 tRNA(Phe), cytoplasmic + 17 tRNA(Pro), cytoplasmic + 30 tRNA(Ser), cytoplasmic + 16 tRNA(Thr), cytoplasmic + 19 tRNA(Asp), cytoplasmic + KLMA 70192 peptide + 15 s_1583 + 19 s_1591  (cytoplasm)

15593. r_KLMA_70193_peptide_translation
   1505 ATP + 3010 H2O + 1505 GTP + 52 Val-tRNA(Val) + 50 Ile-tRNA(Ile) + 63 Leu-tRNA(Leu) + 9 Trp-tRNA(Trp) + 23 Met-tRNA(Met) + 17 Cys-tRNA(Cys) + 18 His-tRNA(His) + 31 Tyr-tRNA(Tyr) + 31 Ala-tRNA(Ala) + 32 Asn-tRNA(Asn) + 26 Gln-tRNA(Gln) + 49 Gly-tRNA(Gly) + 51 Lys-tRNA(Lys) + 33 Phe-tRNA(Phe) + 41 Pro-tRNA(Pro) + 56 Ser-tRNA(Ser) + 47 Thr-tRNA(Thr) + 43 Asp-tRNA(Asp) + 21 s_0428 + 59 s_0748 → 3010 H+ + 1505 ADP + 3010 phosphate + 1505 GDP + 52 tRNA(Val), cytoplasmic + 50 tRNA(Ile), cytoplasmic + 63 tRNA(Leu), cytoplasmic + 9 tRNA(Trp), cytoplasmic + 23 tRNA(Met), cytoplasmic + 17 tRNA(Cys), cytoplasmic + 18 tRNA(His), cytoplasmic + 31 tRNA(Tyr), cytoplasmic + 31 tRNA(Ala), cytoplasmic + 32 tRNA(Asn), cytoplasmic + 26 tRNA(Gln), cytoplasmic + 49 tRNA(Gly), cytoplasmic + 51 tRNA(Lys), cytoplasmic + 33 tRNA(Phe), cytoplasmic + 41 tRNA(Pro), cytoplasmic + 56 tRNA(Ser), cytoplasmic + 47 tRNA(Thr), cytoplasmic + 43 tRNA(Asp), cytoplasmic + KLMA 70193 peptide + 21 s_1583 + 59 s_1591  (cytoplasm)

15594. r_KLMA_70199_peptide_translation
   1079 ATP + 2158 H2O + 1079 GTP + 36 Val-tRNA(Val) + 36 Ile-tRNA(Ile) + 67 Leu-tRNA(Leu) + 11 Trp-tRNA(Trp) + 14 Met-tRNA(Met) + 3 Cys-tRNA(Cys) + 10 His-tRNA(His) + 26 Tyr-tRNA(Tyr) + 39 Ala-tRNA(Ala) + 25 Asn-tRNA(Asn) + 13 Gln-tRNA(Gln) + 28 Gly-tRNA(Gly) + 22 Lys-tRNA(Lys) + 43 Phe-tRNA(Phe) + 26 Pro-tRNA(Pro) + 40 Ser-tRNA(Ser) + 47 Thr-tRNA(Thr) + 24 Asp-tRNA(Asp) + 13 s_0428 + 16 s_0748 → 2158 H+ + 1079 ADP + 2158 phosphate + 1079 GDP + 36 tRNA(Val), cytoplasmic + 36 tRNA(Ile), cytoplasmic + 67 tRNA(Leu), cytoplasmic + 11 tRNA(Trp), cytoplasmic + 14 tRNA(Met), cytoplasmic + 3 tRNA(Cys), cytoplasmic + 10 tRNA(His), cytoplasmic + 26 tRNA(Tyr), cytoplasmic + 39 tRNA(Ala), cytoplasmic + 25 tRNA(Asn), cytoplasmic + 13 tRNA(Gln), cytoplasmic + 28 tRNA(Gly), cytoplasmic + 22 tRNA(Lys), cytoplasmic + 43 tRNA(Phe), cytoplasmic + 26 tRNA(Pro), cytoplasmic + 40 tRNA(Ser), cytoplasmic + 47 tRNA(Thr), cytoplasmic + 24 tRNA(Asp), cytoplasmic + KLMA 70199 peptide + 13 s_1583 + 16 s_1591  (cytoplasm)

15595. r_KLMA_70202_peptide_translation
   371 ATP + 742 H2O + 371 GTP + 11 Val-tRNA(Val) + 9 Ile-tRNA(Ile) + 18 Leu-tRNA(Leu) + 5 Met-tRNA(Met) + His-tRNA(His) + 7 Tyr-tRNA(Tyr) + 23 Ala-tRNA(Ala) + 8 Asn-tRNA(Asn) + 9 Gln-tRNA(Gln) + 9 Gly-tRNA(Gly) + 13 Lys-tRNA(Lys) + 7 Phe-tRNA(Phe) + 10 Pro-tRNA(Pro) + 19 Ser-tRNA(Ser) + 5 Thr-tRNA(Thr) + 5 Asp-tRNA(Asp) + 8 s_0428 + 18 s_0748 → 742 H+ + 371 ADP + 742 phosphate + 371 GDP + 11 tRNA(Val), cytoplasmic + 9 tRNA(Ile), cytoplasmic + 18 tRNA(Leu), cytoplasmic + 5 tRNA(Met), cytoplasmic + tRNA(His), cytoplasmic + 7 tRNA(Tyr), cytoplasmic + 23 tRNA(Ala), cytoplasmic + 8 tRNA(Asn), cytoplasmic + 9 tRNA(Gln), cytoplasmic + 9 tRNA(Gly), cytoplasmic + 13 tRNA(Lys), cytoplasmic + 7 tRNA(Phe), cytoplasmic + 10 tRNA(Pro), cytoplasmic + 19 tRNA(Ser), cytoplasmic + 5 tRNA(Thr), cytoplasmic + 5 tRNA(Asp), cytoplasmic + KLMA 70202 peptide + 8 s_1583 + 18 s_1591  (cytoplasm)

15596. r_KLMA_70214_peptide_translation
   1145 ATP + 2290 H2O + 1145 GTP + 43 Val-tRNA(Val) + 46 Ile-tRNA(Ile) + 62 Leu-tRNA(Leu) + 9 Trp-tRNA(Trp) + 13 Met-tRNA(Met) + 19 Cys-tRNA(Cys) + 7 His-tRNA(His) + 27 Tyr-tRNA(Tyr) + 47 Ala-tRNA(Ala) + 21 Asn-tRNA(Asn) + 18 Gln-tRNA(Gln) + 43 Gly-tRNA(Gly) + 23 Lys-tRNA(Lys) + 40 Phe-tRNA(Phe) + 24 Pro-tRNA(Pro) + 48 Ser-tRNA(Ser) + 28 Thr-tRNA(Thr) + 17 Asp-tRNA(Asp) + 18 s_0428 + 19 s_0748 → 2290 H+ + 1145 ADP + 2290 phosphate + 1145 GDP + 43 tRNA(Val), cytoplasmic + 46 tRNA(Ile), cytoplasmic + 62 tRNA(Leu), cytoplasmic + 9 tRNA(Trp), cytoplasmic + 13 tRNA(Met), cytoplasmic + 19 tRNA(Cys), cytoplasmic + 7 tRNA(His), cytoplasmic + 27 tRNA(Tyr), cytoplasmic + 47 tRNA(Ala), cytoplasmic + 21 tRNA(Asn), cytoplasmic + 18 tRNA(Gln), cytoplasmic + 43 tRNA(Gly), cytoplasmic + 23 tRNA(Lys), cytoplasmic + 40 tRNA(Phe), cytoplasmic + 24 tRNA(Pro), cytoplasmic + 48 tRNA(Ser), cytoplasmic + 28 tRNA(Thr), cytoplasmic + 17 tRNA(Asp), cytoplasmic + KLMA 70214 peptide + 18 s_1583 + 19 s_1591  (cytoplasm)

15597. r_KLMA_70216_peptide_translation
   333 ATP + 666 H2O + 333 GTP + 15 Val-tRNA(Val) + 17 Ile-tRNA(Ile) + 19 Leu-tRNA(Leu) + 8 Met-tRNA(Met) + 5 Cys-tRNA(Cys) + 2 His-tRNA(His) + 6 Tyr-tRNA(Tyr) + 14 Ala-tRNA(Ala) + 2 Asn-tRNA(Asn) + 3 Gln-tRNA(Gln) + 23 Gly-tRNA(Gly) + 4 Lys-tRNA(Lys) + 12 Phe-tRNA(Phe) + 6 Pro-tRNA(Pro) + 16 Ser-tRNA(Ser) + 4 Thr-tRNA(Thr) + 3 Asp-tRNA(Asp) + 3 s_0428 + 4 s_0748 → 666 H+ + 333 ADP + 666 phosphate + 333 GDP + 15 tRNA(Val), cytoplasmic + 17 tRNA(Ile), cytoplasmic + 19 tRNA(Leu), cytoplasmic + 8 tRNA(Met), cytoplasmic + 5 tRNA(Cys), cytoplasmic + 2 tRNA(His), cytoplasmic + 6 tRNA(Tyr), cytoplasmic + 14 tRNA(Ala), cytoplasmic + 2 tRNA(Asn), cytoplasmic + 3 tRNA(Gln), cytoplasmic + 23 tRNA(Gly), cytoplasmic + 4 tRNA(Lys), cytoplasmic + 12 tRNA(Phe), cytoplasmic + 6 tRNA(Pro), cytoplasmic + 16 tRNA(Ser), cytoplasmic + 4 tRNA(Thr), cytoplasmic + 3 tRNA(Asp), cytoplasmic + KLMA 70216 peptide + 3 s_1583 + 4 s_1591  (cytoplasm)

15598. r_KLMA_70218_peptide_translation
   573 ATP + 1146 H2O + 573 GTP + 22 Val-tRNA(Val) + 21 Ile-tRNA(Ile) + 21 Leu-tRNA(Leu) + 7 Met-tRNA(Met) + Cys-tRNA(Cys) + 5 His-tRNA(His) + 8 Tyr-tRNA(Tyr) + 30 Ala-tRNA(Ala) + 22 Asn-tRNA(Asn) + 35 Gln-tRNA(Gln) + 13 Gly-tRNA(Gly) + 15 Lys-tRNA(Lys) + 5 Phe-tRNA(Phe) + 4 Pro-tRNA(Pro) + 10 Ser-tRNA(Ser) + 8 Thr-tRNA(Thr) + 14 Asp-tRNA(Asp) + 18 s_0428 + 27 s_0748 → 1146 H+ + 573 ADP + 1146 phosphate + 573 GDP + 22 tRNA(Val), cytoplasmic + 21 tRNA(Ile), cytoplasmic + 21 tRNA(Leu), cytoplasmic + 7 tRNA(Met), cytoplasmic + tRNA(Cys), cytoplasmic + 5 tRNA(His), cytoplasmic + 8 tRNA(Tyr), cytoplasmic + 30 tRNA(Ala), cytoplasmic + 22 tRNA(Asn), cytoplasmic + 35 tRNA(Gln), cytoplasmic + 13 tRNA(Gly), cytoplasmic + 15 tRNA(Lys), cytoplasmic + 5 tRNA(Phe), cytoplasmic + 4 tRNA(Pro), cytoplasmic + 10 tRNA(Ser), cytoplasmic + 8 tRNA(Thr), cytoplasmic + 14 tRNA(Asp), cytoplasmic + KLMA 70218 peptide + 18 s_1583 + 27 s_1591  (cytoplasm)

15599. r_KLMA_70219_peptide_translation
   3791 ATP + 7582 H2O + 3791 GTP + 121 Val-tRNA(Val) + 120 Ile-tRNA(Ile) + 162 Leu-tRNA(Leu) + 19 Trp-tRNA(Trp) + 42 Met-tRNA(Met) + 12 Cys-tRNA(Cys) + 31 His-tRNA(His) + 61 Tyr-tRNA(Tyr) + 185 Ala-tRNA(Ala) + 76 Asn-tRNA(Asn) + 80 Gln-tRNA(Gln) + 143 Gly-tRNA(Gly) + 141 Lys-tRNA(Lys) + 63 Phe-tRNA(Phe) + 80 Pro-tRNA(Pro) + 140 Ser-tRNA(Ser) + 103 Thr-tRNA(Thr) + 87 Asp-tRNA(Asp) + 63 s_0428 + 166 s_0748 → 7582 H+ + 3791 ADP + 7582 phosphate + 3791 GDP + 121 tRNA(Val), cytoplasmic + 120 tRNA(Ile), cytoplasmic + 162 tRNA(Leu), cytoplasmic + 19 tRNA(Trp), cytoplasmic + 42 tRNA(Met), cytoplasmic + 12 tRNA(Cys), cytoplasmic + 31 tRNA(His), cytoplasmic + 61 tRNA(Tyr), cytoplasmic + 185 tRNA(Ala), cytoplasmic + 76 tRNA(Asn), cytoplasmic + 80 tRNA(Gln), cytoplasmic + 143 tRNA(Gly), cytoplasmic + 141 tRNA(Lys), cytoplasmic + 63 tRNA(Phe), cytoplasmic + 80 tRNA(Pro), cytoplasmic + 140 tRNA(Ser), cytoplasmic + 103 tRNA(Thr), cytoplasmic + 87 tRNA(Asp), cytoplasmic + KLMA 70219 peptide + 63 s_1583 + 166 s_1591  (cytoplasm)

15600. r_KLMA_70223_peptide_translation
   633 ATP + 1266 H2O + 633 GTP + 29 Val-tRNA(Val) + 24 Ile-tRNA(Ile) + 35 Leu-tRNA(Leu) + 3 Trp-tRNA(Trp) + 10 Met-tRNA(Met) + 3 Cys-tRNA(Cys) + 8 His-tRNA(His) + 8 Tyr-tRNA(Tyr) + 19 Ala-tRNA(Ala) + 12 Asn-tRNA(Asn) + 3 Gln-tRNA(Gln) + 22 Gly-tRNA(Gly) + 25 Lys-tRNA(Lys) + 14 Phe-tRNA(Phe) + 7 Pro-tRNA(Pro) + 22 Ser-tRNA(Ser) + 14 Thr-tRNA(Thr) + 22 Asp-tRNA(Asp) + 16 s_0428 + 20 s_0748 → 1266 H+ + 633 ADP + 1266 phosphate + 633 GDP + 29 tRNA(Val), cytoplasmic + 24 tRNA(Ile), cytoplasmic + 35 tRNA(Leu), cytoplasmic + 3 tRNA(Trp), cytoplasmic + 10 tRNA(Met), cytoplasmic + 3 tRNA(Cys), cytoplasmic + 8 tRNA(His), cytoplasmic + 8 tRNA(Tyr), cytoplasmic + 19 tRNA(Ala), cytoplasmic + 12 tRNA(Asn), cytoplasmic + 3 tRNA(Gln), cytoplasmic + 22 tRNA(Gly), cytoplasmic + 25 tRNA(Lys), cytoplasmic + 14 tRNA(Phe), cytoplasmic + 7 tRNA(Pro), cytoplasmic + 22 tRNA(Ser), cytoplasmic + 14 tRNA(Thr), cytoplasmic + 22 tRNA(Asp), cytoplasmic + KLMA 70223 peptide + 16 s_1583 + 20 s_1591  (cytoplasm)

15601. r_KLMA_70249_peptide_translation
   615 ATP + 1230 H2O + 615 GTP + 23 Val-tRNA(Val) + 20 Ile-tRNA(Ile) + 28 Leu-tRNA(Leu) + Trp-tRNA(Trp) + 8 Met-tRNA(Met) + 5 Cys-tRNA(Cys) + 12 His-tRNA(His) + 8 Tyr-tRNA(Tyr) + 24 Ala-tRNA(Ala) + 10 Asn-tRNA(Asn) + 4 Gln-tRNA(Gln) + 23 Gly-tRNA(Gly) + 16 Lys-tRNA(Lys) + 15 Phe-tRNA(Phe) + 18 Pro-tRNA(Pro) + 25 Ser-tRNA(Ser) + 16 Thr-tRNA(Thr) + 13 Asp-tRNA(Asp) + 14 s_0428 + 24 s_0748 → 1230 H+ + 615 ADP + 1230 phosphate + 615 GDP + 23 tRNA(Val), cytoplasmic + 20 tRNA(Ile), cytoplasmic + 28 tRNA(Leu), cytoplasmic + tRNA(Trp), cytoplasmic + 8 tRNA(Met), cytoplasmic + 5 tRNA(Cys), cytoplasmic + 12 tRNA(His), cytoplasmic + 8 tRNA(Tyr), cytoplasmic + 24 tRNA(Ala), cytoplasmic + 10 tRNA(Asn), cytoplasmic + 4 tRNA(Gln), cytoplasmic + 23 tRNA(Gly), cytoplasmic + 16 tRNA(Lys), cytoplasmic + 15 tRNA(Phe), cytoplasmic + 18 tRNA(Pro), cytoplasmic + 25 tRNA(Ser), cytoplasmic + 16 tRNA(Thr), cytoplasmic + 13 tRNA(Asp), cytoplasmic + KLMA 70249 peptide + 14 s_1583 + 24 s_1591  (cytoplasm)

15602. r_KLMA_70251_peptide_translation
   1113 ATP + 2226 H2O + 1113 GTP + 19 Val-tRNA(Val) + 34 Ile-tRNA(Ile) + 49 Leu-tRNA(Leu) + 12 Trp-tRNA(Trp) + 15 Met-tRNA(Met) + 3 Cys-tRNA(Cys) + 13 His-tRNA(His) + 28 Tyr-tRNA(Tyr) + 32 Ala-tRNA(Ala) + 22 Asn-tRNA(Asn) + 15 Gln-tRNA(Gln) + 48 Gly-tRNA(Gly) + 41 Lys-tRNA(Lys) + 29 Phe-tRNA(Phe) + 35 Pro-tRNA(Pro) + 25 Ser-tRNA(Ser) + 36 Thr-tRNA(Thr) + 39 Asp-tRNA(Asp) + 19 s_0428 + 42 s_0748 → 2226 H+ + 1113 ADP + 2226 phosphate + 1113 GDP + 19 tRNA(Val), cytoplasmic + 34 tRNA(Ile), cytoplasmic + 49 tRNA(Leu), cytoplasmic + 12 tRNA(Trp), cytoplasmic + 15 tRNA(Met), cytoplasmic + 3 tRNA(Cys), cytoplasmic + 13 tRNA(His), cytoplasmic + 28 tRNA(Tyr), cytoplasmic + 32 tRNA(Ala), cytoplasmic + 22 tRNA(Asn), cytoplasmic + 15 tRNA(Gln), cytoplasmic + 48 tRNA(Gly), cytoplasmic + 41 tRNA(Lys), cytoplasmic + 29 tRNA(Phe), cytoplasmic + 35 tRNA(Pro), cytoplasmic + 25 tRNA(Ser), cytoplasmic + 36 tRNA(Thr), cytoplasmic + 39 tRNA(Asp), cytoplasmic + KLMA 70251 peptide + 19 s_1583 + 42 s_1591  (cytoplasm)

15603. r_KLMA_70261_peptide_translation
   1055 ATP + 2110 H2O + 1055 GTP + 37 Val-tRNA(Val) + 38 Ile-tRNA(Ile) + 42 Leu-tRNA(Leu) + 15 Trp-tRNA(Trp) + 9 Met-tRNA(Met) + 8 Cys-tRNA(Cys) + 12 His-tRNA(His) + 21 Tyr-tRNA(Tyr) + 28 Ala-tRNA(Ala) + 28 Asn-tRNA(Asn) + 18 Gln-tRNA(Gln) + 38 Gly-tRNA(Gly) + 23 Lys-tRNA(Lys) + 24 Phe-tRNA(Phe) + 24 Pro-tRNA(Pro) + 46 Ser-tRNA(Ser) + 33 Thr-tRNA(Thr) + 21 Asp-tRNA(Asp) + 23 s_0428 + 39 s_0748 → 2110 H+ + 1055 ADP + 2110 phosphate + 1055 GDP + 37 tRNA(Val), cytoplasmic + 38 tRNA(Ile), cytoplasmic + 42 tRNA(Leu), cytoplasmic + 15 tRNA(Trp), cytoplasmic + 9 tRNA(Met), cytoplasmic + 8 tRNA(Cys), cytoplasmic + 12 tRNA(His), cytoplasmic + 21 tRNA(Tyr), cytoplasmic + 28 tRNA(Ala), cytoplasmic + 28 tRNA(Asn), cytoplasmic + 18 tRNA(Gln), cytoplasmic + 38 tRNA(Gly), cytoplasmic + 23 tRNA(Lys), cytoplasmic + 24 tRNA(Phe), cytoplasmic + 24 tRNA(Pro), cytoplasmic + 46 tRNA(Ser), cytoplasmic + 33 tRNA(Thr), cytoplasmic + 21 tRNA(Asp), cytoplasmic + KLMA 70261 peptide + 23 s_1583 + 39 s_1591  (cytoplasm)

15604. r_KLMA_70262_peptide_translation
   623 ATP + 1246 H2O + 623 GTP + 23 Val-tRNA(Val) + 24 Ile-tRNA(Ile) + 33 Leu-tRNA(Leu) + 5 Trp-tRNA(Trp) + 9 Met-tRNA(Met) + Cys-tRNA(Cys) + 9 His-tRNA(His) + 13 Tyr-tRNA(Tyr) + 9 Ala-tRNA(Ala) + 15 Asn-tRNA(Asn) + 4 Gln-tRNA(Gln) + 21 Gly-tRNA(Gly) + 23 Lys-tRNA(Lys) + 14 Phe-tRNA(Phe) + 17 Pro-tRNA(Pro) + 25 Ser-tRNA(Ser) + 22 Thr-tRNA(Thr) + 16 Asp-tRNA(Asp) + 9 s_0428 + 19 s_0748 → 1246 H+ + 623 ADP + 1246 phosphate + 623 GDP + 23 tRNA(Val), cytoplasmic + 24 tRNA(Ile), cytoplasmic + 33 tRNA(Leu), cytoplasmic + 5 tRNA(Trp), cytoplasmic + 9 tRNA(Met), cytoplasmic + tRNA(Cys), cytoplasmic + 9 tRNA(His), cytoplasmic + 13 tRNA(Tyr), cytoplasmic + 9 tRNA(Ala), cytoplasmic + 15 tRNA(Asn), cytoplasmic + 4 tRNA(Gln), cytoplasmic + 21 tRNA(Gly), cytoplasmic + 23 tRNA(Lys), cytoplasmic + 14 tRNA(Phe), cytoplasmic + 17 tRNA(Pro), cytoplasmic + 25 tRNA(Ser), cytoplasmic + 22 tRNA(Thr), cytoplasmic + 16 tRNA(Asp), cytoplasmic + KLMA 70262 peptide + 9 s_1583 + 19 s_1591  (cytoplasm)

15605. r_KLMA_70271_peptide_translation
   1113 ATP + 2226 H2O + 1113 GTP + 19 Val-tRNA(Val) + 34 Ile-tRNA(Ile) + 49 Leu-tRNA(Leu) + 12 Trp-tRNA(Trp) + 15 Met-tRNA(Met) + 3 Cys-tRNA(Cys) + 13 His-tRNA(His) + 28 Tyr-tRNA(Tyr) + 32 Ala-tRNA(Ala) + 22 Asn-tRNA(Asn) + 15 Gln-tRNA(Gln) + 48 Gly-tRNA(Gly) + 41 Lys-tRNA(Lys) + 29 Phe-tRNA(Phe) + 35 Pro-tRNA(Pro) + 25 Ser-tRNA(Ser) + 36 Thr-tRNA(Thr) + 39 Asp-tRNA(Asp) + 19 s_0428 + 42 s_0748 → 2226 H+ + 1113 ADP + 2226 phosphate + 1113 GDP + 19 tRNA(Val), cytoplasmic + 34 tRNA(Ile), cytoplasmic + 49 tRNA(Leu), cytoplasmic + 12 tRNA(Trp), cytoplasmic + 15 tRNA(Met), cytoplasmic + 3 tRNA(Cys), cytoplasmic + 13 tRNA(His), cytoplasmic + 28 tRNA(Tyr), cytoplasmic + 32 tRNA(Ala), cytoplasmic + 22 tRNA(Asn), cytoplasmic + 15 tRNA(Gln), cytoplasmic + 48 tRNA(Gly), cytoplasmic + 41 tRNA(Lys), cytoplasmic + 29 tRNA(Phe), cytoplasmic + 35 tRNA(Pro), cytoplasmic + 25 tRNA(Ser), cytoplasmic + 36 tRNA(Thr), cytoplasmic + 39 tRNA(Asp), cytoplasmic + KLMA 70271 peptide + 19 s_1583 + 42 s_1591  (cytoplasm)

15606. r_KLMA_70278_peptide_translation
   391 ATP + 782 H2O + 391 GTP + 13 Val-tRNA(Val) + 10 Ile-tRNA(Ile) + 20 Leu-tRNA(Leu) + Trp-tRNA(Trp) + 4 Met-tRNA(Met) + 2 Cys-tRNA(Cys) + 5 His-tRNA(His) + 9 Tyr-tRNA(Tyr) + 14 Ala-tRNA(Ala) + 14 Asn-tRNA(Asn) + 7 Gln-tRNA(Gln) + 2 Gly-tRNA(Gly) + 14 Lys-tRNA(Lys) + 3 Phe-tRNA(Phe) + 9 Pro-tRNA(Pro) + 28 Ser-tRNA(Ser) + 13 Thr-tRNA(Thr) + 10 Asp-tRNA(Asp) + 4 s_0428 + 13 s_0748 → 782 H+ + 391 ADP + 782 phosphate + 391 GDP + 13 tRNA(Val), cytoplasmic + 10 tRNA(Ile), cytoplasmic + 20 tRNA(Leu), cytoplasmic + tRNA(Trp), cytoplasmic + 4 tRNA(Met), cytoplasmic + 2 tRNA(Cys), cytoplasmic + 5 tRNA(His), cytoplasmic + 9 tRNA(Tyr), cytoplasmic + 14 tRNA(Ala), cytoplasmic + 14 tRNA(Asn), cytoplasmic + 7 tRNA(Gln), cytoplasmic + 2 tRNA(Gly), cytoplasmic + 14 tRNA(Lys), cytoplasmic + 3 tRNA(Phe), cytoplasmic + 9 tRNA(Pro), cytoplasmic + 28 tRNA(Ser), cytoplasmic + 13 tRNA(Thr), cytoplasmic + 10 tRNA(Asp), cytoplasmic + KLMA 70278 peptide + 4 s_1583 + 13 s_1591  (cytoplasm)

15607. r_KLMA_70281_peptide_translation
   1149 ATP + 2298 H2O + 1149 GTP + 27 Val-tRNA(Val) + 35 Ile-tRNA(Ile) + 50 Leu-tRNA(Leu) + 12 Trp-tRNA(Trp) + 11 Met-tRNA(Met) + 8 Cys-tRNA(Cys) + 17 His-tRNA(His) + 22 Tyr-tRNA(Tyr) + 56 Ala-tRNA(Ala) + 13 Asn-tRNA(Asn) + 18 Gln-tRNA(Gln) + 33 Gly-tRNA(Gly) + 41 Lys-tRNA(Lys) + 23 Phe-tRNA(Phe) + 31 Pro-tRNA(Pro) + 34 Ser-tRNA(Ser) + 29 Thr-tRNA(Thr) + 47 Asp-tRNA(Asp) + 27 s_0428 + 40 s_0748 → 2298 H+ + 1149 ADP + 2298 phosphate + 1149 GDP + 27 tRNA(Val), cytoplasmic + 35 tRNA(Ile), cytoplasmic + 50 tRNA(Leu), cytoplasmic + 12 tRNA(Trp), cytoplasmic + 11 tRNA(Met), cytoplasmic + 8 tRNA(Cys), cytoplasmic + 17 tRNA(His), cytoplasmic + 22 tRNA(Tyr), cytoplasmic + 56 tRNA(Ala), cytoplasmic + 13 tRNA(Asn), cytoplasmic + 18 tRNA(Gln), cytoplasmic + 33 tRNA(Gly), cytoplasmic + 41 tRNA(Lys), cytoplasmic + 23 tRNA(Phe), cytoplasmic + 31 tRNA(Pro), cytoplasmic + 34 tRNA(Ser), cytoplasmic + 29 tRNA(Thr), cytoplasmic + 47 tRNA(Asp), cytoplasmic + KLMA 70281 peptide + 27 s_1583 + 40 s_1591  (cytoplasm)

15608. r_KLMA_70286_peptide_translation
   1113 ATP + 2226 H2O + 1113 GTP + 19 Val-tRNA(Val) + 34 Ile-tRNA(Ile) + 49 Leu-tRNA(Leu) + 12 Trp-tRNA(Trp) + 15 Met-tRNA(Met) + 3 Cys-tRNA(Cys) + 13 His-tRNA(His) + 28 Tyr-tRNA(Tyr) + 32 Ala-tRNA(Ala) + 22 Asn-tRNA(Asn) + 15 Gln-tRNA(Gln) + 48 Gly-tRNA(Gly) + 41 Lys-tRNA(Lys) + 29 Phe-tRNA(Phe) + 35 Pro-tRNA(Pro) + 25 Ser-tRNA(Ser) + 36 Thr-tRNA(Thr) + 39 Asp-tRNA(Asp) + 19 s_0428 + 42 s_0748 → 2226 H+ + 1113 ADP + 2226 phosphate + 1113 GDP + 19 tRNA(Val), cytoplasmic + 34 tRNA(Ile), cytoplasmic + 49 tRNA(Leu), cytoplasmic + 12 tRNA(Trp), cytoplasmic + 15 tRNA(Met), cytoplasmic + 3 tRNA(Cys), cytoplasmic + 13 tRNA(His), cytoplasmic + 28 tRNA(Tyr), cytoplasmic + 32 tRNA(Ala), cytoplasmic + 22 tRNA(Asn), cytoplasmic + 15 tRNA(Gln), cytoplasmic + 48 tRNA(Gly), cytoplasmic + 41 tRNA(Lys), cytoplasmic + 29 tRNA(Phe), cytoplasmic + 35 tRNA(Pro), cytoplasmic + 25 tRNA(Ser), cytoplasmic + 36 tRNA(Thr), cytoplasmic + 39 tRNA(Asp), cytoplasmic + KLMA 70286 peptide + 19 s_1583 + 42 s_1591  (cytoplasm)

15609. r_KLMA_70289_peptide_translation
   905 ATP + 1810 H2O + 905 GTP + 37 Val-tRNA(Val) + 27 Ile-tRNA(Ile) + 42 Leu-tRNA(Leu) + 17 Trp-tRNA(Trp) + 13 Met-tRNA(Met) + 14 Cys-tRNA(Cys) + 7 His-tRNA(His) + 21 Tyr-tRNA(Tyr) + 39 Ala-tRNA(Ala) + 18 Asn-tRNA(Asn) + 9 Gln-tRNA(Gln) + 50 Gly-tRNA(Gly) + 16 Lys-tRNA(Lys) + 28 Phe-tRNA(Phe) + 12 Pro-tRNA(Pro) + 26 Ser-tRNA(Ser) + 28 Thr-tRNA(Thr) + 19 Asp-tRNA(Asp) + 13 s_0428 + 16 s_0748 → 1810 H+ + 905 ADP + 1810 phosphate + 905 GDP + 37 tRNA(Val), cytoplasmic + 27 tRNA(Ile), cytoplasmic + 42 tRNA(Leu), cytoplasmic + 17 tRNA(Trp), cytoplasmic + 13 tRNA(Met), cytoplasmic + 14 tRNA(Cys), cytoplasmic + 7 tRNA(His), cytoplasmic + 21 tRNA(Tyr), cytoplasmic + 39 tRNA(Ala), cytoplasmic + 18 tRNA(Asn), cytoplasmic + 9 tRNA(Gln), cytoplasmic + 50 tRNA(Gly), cytoplasmic + 16 tRNA(Lys), cytoplasmic + 28 tRNA(Phe), cytoplasmic + 12 tRNA(Pro), cytoplasmic + 26 tRNA(Ser), cytoplasmic + 28 tRNA(Thr), cytoplasmic + 19 tRNA(Asp), cytoplasmic + KLMA 70289 peptide + 13 s_1583 + 16 s_1591  (cytoplasm)

15610. r_KLMA_70295_peptide_translation
   101 ATP + 202 H2O + 101 GTP + 2 Val-tRNA(Val) + 2 Ile-tRNA(Ile) + 5 Leu-tRNA(Leu) + 2 Trp-tRNA(Trp) + 2 Met-tRNA(Met) + His-tRNA(His) + Tyr-tRNA(Tyr) + 6 Ala-tRNA(Ala) + 3 Asn-tRNA(Asn) + 8 Gln-tRNA(Gln) + Gly-tRNA(Gly) + 5 Lys-tRNA(Lys) + 3 Phe-tRNA(Phe) + 2 Pro-tRNA(Pro) + 3 Ser-tRNA(Ser) + Thr-tRNA(Thr) + 3 s_0748 → 202 H+ + 101 ADP + 202 phosphate + 101 GDP + 2 tRNA(Val), cytoplasmic + 2 tRNA(Ile), cytoplasmic + 5 tRNA(Leu), cytoplasmic + 2 tRNA(Trp), cytoplasmic + 2 tRNA(Met), cytoplasmic + tRNA(His), cytoplasmic + tRNA(Tyr), cytoplasmic + 6 tRNA(Ala), cytoplasmic + 3 tRNA(Asn), cytoplasmic + 8 tRNA(Gln), cytoplasmic + tRNA(Gly), cytoplasmic + 5 tRNA(Lys), cytoplasmic + 3 tRNA(Phe), cytoplasmic + 2 tRNA(Pro), cytoplasmic + 3 tRNA(Ser), cytoplasmic + tRNA(Thr), cytoplasmic + KLMA 70295 peptide + 3 s_1591  (cytoplasm)

15611. r_KLMA_70301_peptide_translation
   721 ATP + 1442 H2O + 721 GTP + 28 Val-tRNA(Val) + 17 Ile-tRNA(Ile) + 46 Leu-tRNA(Leu) + 4 Trp-tRNA(Trp) + 5 Met-tRNA(Met) + 2 His-tRNA(His) + 14 Tyr-tRNA(Tyr) + 25 Ala-tRNA(Ala) + 15 Asn-tRNA(Asn) + 20 Gln-tRNA(Gln) + 24 Gly-tRNA(Gly) + 33 Lys-tRNA(Lys) + 19 Phe-tRNA(Phe) + 10 Pro-tRNA(Pro) + 31 Ser-tRNA(Ser) + 21 Thr-tRNA(Thr) + 10 Asp-tRNA(Asp) + 16 s_0428 + 20 s_0748 → 1442 H+ + 721 ADP + 1442 phosphate + 721 GDP + 28 tRNA(Val), cytoplasmic + 17 tRNA(Ile), cytoplasmic + 46 tRNA(Leu), cytoplasmic + 4 tRNA(Trp), cytoplasmic + 5 tRNA(Met), cytoplasmic + 2 tRNA(His), cytoplasmic + 14 tRNA(Tyr), cytoplasmic + 25 tRNA(Ala), cytoplasmic + 15 tRNA(Asn), cytoplasmic + 20 tRNA(Gln), cytoplasmic + 24 tRNA(Gly), cytoplasmic + 33 tRNA(Lys), cytoplasmic + 19 tRNA(Phe), cytoplasmic + 10 tRNA(Pro), cytoplasmic + 31 tRNA(Ser), cytoplasmic + 21 tRNA(Thr), cytoplasmic + 10 tRNA(Asp), cytoplasmic + KLMA 70301 peptide + 16 s_1583 + 20 s_1591  (cytoplasm)

15612. r_KLMA_70307_peptide_translation
   739 ATP + 1478 H2O + 739 GTP + 17 Val-tRNA(Val) + 22 Ile-tRNA(Ile) + 36 Leu-tRNA(Leu) + 11 Trp-tRNA(Trp) + 8 Met-tRNA(Met) + 3 Cys-tRNA(Cys) + 11 His-tRNA(His) + 11 Tyr-tRNA(Tyr) + 16 Ala-tRNA(Ala) + 10 Asn-tRNA(Asn) + 10 Gln-tRNA(Gln) + 15 Gly-tRNA(Gly) + 38 Lys-tRNA(Lys) + 16 Phe-tRNA(Phe) + 17 Pro-tRNA(Pro) + 22 Ser-tRNA(Ser) + 34 Thr-tRNA(Thr) + 24 Asp-tRNA(Asp) + 24 s_0428 + 24 s_0748 → 1478 H+ + 739 ADP + 1478 phosphate + 739 GDP + 17 tRNA(Val), cytoplasmic + 22 tRNA(Ile), cytoplasmic + 36 tRNA(Leu), cytoplasmic + 11 tRNA(Trp), cytoplasmic + 8 tRNA(Met), cytoplasmic + 3 tRNA(Cys), cytoplasmic + 11 tRNA(His), cytoplasmic + 11 tRNA(Tyr), cytoplasmic + 16 tRNA(Ala), cytoplasmic + 10 tRNA(Asn), cytoplasmic + 10 tRNA(Gln), cytoplasmic + 15 tRNA(Gly), cytoplasmic + 38 tRNA(Lys), cytoplasmic + 16 tRNA(Phe), cytoplasmic + 17 tRNA(Pro), cytoplasmic + 22 tRNA(Ser), cytoplasmic + 34 tRNA(Thr), cytoplasmic + 24 tRNA(Asp), cytoplasmic + KLMA 70307 peptide + 24 s_1583 + 24 s_1591  (cytoplasm)

15613. r_KLMA_70312_peptide_translation
   1507 ATP + 3014 H2O + 1507 GTP + 42 Val-tRNA(Val) + 54 Ile-tRNA(Ile) + 79 Leu-tRNA(Leu) + 4 Trp-tRNA(Trp) + 15 Met-tRNA(Met) + 11 Cys-tRNA(Cys) + 18 His-tRNA(His) + 29 Tyr-tRNA(Tyr) + 35 Ala-tRNA(Ala) + 40 Asn-tRNA(Asn) + 23 Gln-tRNA(Gln) + 47 Gly-tRNA(Gly) + 60 Lys-tRNA(Lys) + 31 Phe-tRNA(Phe) + 31 Pro-tRNA(Pro) + 67 Ser-tRNA(Ser) + 52 Thr-tRNA(Thr) + 36 Asp-tRNA(Asp) + 29 s_0428 + 50 s_0748 → 3014 H+ + 1507 ADP + 3014 phosphate + 1507 GDP + 42 tRNA(Val), cytoplasmic + 54 tRNA(Ile), cytoplasmic + 79 tRNA(Leu), cytoplasmic + 4 tRNA(Trp), cytoplasmic + 15 tRNA(Met), cytoplasmic + 11 tRNA(Cys), cytoplasmic + 18 tRNA(His), cytoplasmic + 29 tRNA(Tyr), cytoplasmic + 35 tRNA(Ala), cytoplasmic + 40 tRNA(Asn), cytoplasmic + 23 tRNA(Gln), cytoplasmic + 47 tRNA(Gly), cytoplasmic + 60 tRNA(Lys), cytoplasmic + 31 tRNA(Phe), cytoplasmic + 31 tRNA(Pro), cytoplasmic + 67 tRNA(Ser), cytoplasmic + 52 tRNA(Thr), cytoplasmic + 36 tRNA(Asp), cytoplasmic + KLMA 70312 peptide + 29 s_1583 + 50 s_1591  (cytoplasm)

15614. r_KLMA_70313_peptide_translation
   1077 ATP + 2154 H2O + 1077 GTP + 43 Val-tRNA(Val) + 30 Ile-tRNA(Ile) + 54 Leu-tRNA(Leu) + 3 Trp-tRNA(Trp) + 13 Met-tRNA(Met) + 4 Cys-tRNA(Cys) + 12 His-tRNA(His) + 18 Tyr-tRNA(Tyr) + 34 Ala-tRNA(Ala) + 33 Asn-tRNA(Asn) + 14 Gln-tRNA(Gln) + 43 Gly-tRNA(Gly) + 45 Lys-tRNA(Lys) + 22 Phe-tRNA(Phe) + 27 Pro-tRNA(Pro) + 37 Ser-tRNA(Ser) + 27 Thr-tRNA(Thr) + 31 Asp-tRNA(Asp) + 23 s_0428 + 25 s_0748 → 2154 H+ + 1077 ADP + 2154 phosphate + 1077 GDP + 43 tRNA(Val), cytoplasmic + 30 tRNA(Ile), cytoplasmic + 54 tRNA(Leu), cytoplasmic + 3 tRNA(Trp), cytoplasmic + 13 tRNA(Met), cytoplasmic + 4 tRNA(Cys), cytoplasmic + 12 tRNA(His), cytoplasmic + 18 tRNA(Tyr), cytoplasmic + 34 tRNA(Ala), cytoplasmic + 33 tRNA(Asn), cytoplasmic + 14 tRNA(Gln), cytoplasmic + 43 tRNA(Gly), cytoplasmic + 45 tRNA(Lys), cytoplasmic + 22 tRNA(Phe), cytoplasmic + 27 tRNA(Pro), cytoplasmic + 37 tRNA(Ser), cytoplasmic + 27 tRNA(Thr), cytoplasmic + 31 tRNA(Asp), cytoplasmic + KLMA 70313 peptide + 23 s_1583 + 25 s_1591  (cytoplasm)

15615. r_KLMA_70339_peptide_translation
   945 ATP + 1890 H2O + 945 GTP + 37 Val-tRNA(Val) + 28 Ile-tRNA(Ile) + 44 Leu-tRNA(Leu) + 9 Trp-tRNA(Trp) + 9 Met-tRNA(Met) + 7 Cys-tRNA(Cys) + 14 His-tRNA(His) + 15 Tyr-tRNA(Tyr) + 17 Ala-tRNA(Ala) + 21 Asn-tRNA(Asn) + 14 Gln-tRNA(Gln) + 28 Gly-tRNA(Gly) + 38 Lys-tRNA(Lys) + 22 Phe-tRNA(Phe) + 18 Pro-tRNA(Pro) + 34 Ser-tRNA(Ser) + 23 Thr-tRNA(Thr) + 32 Asp-tRNA(Asp) + 25 s_0428 + 37 s_0748 → 1890 H+ + 945 ADP + 1890 phosphate + 945 GDP + 37 tRNA(Val), cytoplasmic + 28 tRNA(Ile), cytoplasmic + 44 tRNA(Leu), cytoplasmic + 9 tRNA(Trp), cytoplasmic + 9 tRNA(Met), cytoplasmic + 7 tRNA(Cys), cytoplasmic + 14 tRNA(His), cytoplasmic + 15 tRNA(Tyr), cytoplasmic + 17 tRNA(Ala), cytoplasmic + 21 tRNA(Asn), cytoplasmic + 14 tRNA(Gln), cytoplasmic + 28 tRNA(Gly), cytoplasmic + 38 tRNA(Lys), cytoplasmic + 22 tRNA(Phe), cytoplasmic + 18 tRNA(Pro), cytoplasmic + 34 tRNA(Ser), cytoplasmic + 23 tRNA(Thr), cytoplasmic + 32 tRNA(Asp), cytoplasmic + KLMA 70339 peptide + 25 s_1583 + 37 s_1591  (cytoplasm)

15616. r_KLMA_70349_peptide_translation
   665 ATP + 1330 H2O + 665 GTP + 21 Val-tRNA(Val) + 18 Ile-tRNA(Ile) + 31 Leu-tRNA(Leu) + 3 Trp-tRNA(Trp) + 6 Met-tRNA(Met) + 6 Cys-tRNA(Cys) + 13 His-tRNA(His) + 7 Tyr-tRNA(Tyr) + 34 Ala-tRNA(Ala) + 9 Asn-tRNA(Asn) + 17 Gln-tRNA(Gln) + 28 Gly-tRNA(Gly) + 16 Lys-tRNA(Lys) + 7 Phe-tRNA(Phe) + 15 Pro-tRNA(Pro) + 20 Ser-tRNA(Ser) + 18 Thr-tRNA(Thr) + 21 Asp-tRNA(Asp) + 20 s_0428 + 22 s_0748 → 1330 H+ + 665 ADP + 1330 phosphate + 665 GDP + 21 tRNA(Val), cytoplasmic + 18 tRNA(Ile), cytoplasmic + 31 tRNA(Leu), cytoplasmic + 3 tRNA(Trp), cytoplasmic + 6 tRNA(Met), cytoplasmic + 6 tRNA(Cys), cytoplasmic + 13 tRNA(His), cytoplasmic + 7 tRNA(Tyr), cytoplasmic + 34 tRNA(Ala), cytoplasmic + 9 tRNA(Asn), cytoplasmic + 17 tRNA(Gln), cytoplasmic + 28 tRNA(Gly), cytoplasmic + 16 tRNA(Lys), cytoplasmic + 7 tRNA(Phe), cytoplasmic + 15 tRNA(Pro), cytoplasmic + 20 tRNA(Ser), cytoplasmic + 18 tRNA(Thr), cytoplasmic + 21 tRNA(Asp), cytoplasmic + KLMA 70349 peptide + 20 s_1583 + 22 s_1591  (cytoplasm)

15617. r_KLMA_70354_peptide_translation
   613 ATP + 1226 H2O + 613 GTP + 19 Val-tRNA(Val) + 15 Ile-tRNA(Ile) + 27 Leu-tRNA(Leu) + 3 Trp-tRNA(Trp) + 12 Met-tRNA(Met) + 2 Cys-tRNA(Cys) + 13 Tyr-tRNA(Tyr) + 36 Ala-tRNA(Ala) + 11 Asn-tRNA(Asn) + 10 Gln-tRNA(Gln) + 33 Gly-tRNA(Gly) + 26 Lys-tRNA(Lys) + 23 Phe-tRNA(Phe) + 5 Pro-tRNA(Pro) + 20 Ser-tRNA(Ser) + 13 Thr-tRNA(Thr) + 14 Asp-tRNA(Asp) + 16 s_0428 + 8 s_0748 → 1226 H+ + 613 ADP + 1226 phosphate + 613 GDP + 19 tRNA(Val), cytoplasmic + 15 tRNA(Ile), cytoplasmic + 27 tRNA(Leu), cytoplasmic + 3 tRNA(Trp), cytoplasmic + 12 tRNA(Met), cytoplasmic + 2 tRNA(Cys), cytoplasmic + 13 tRNA(Tyr), cytoplasmic + 36 tRNA(Ala), cytoplasmic + 11 tRNA(Asn), cytoplasmic + 10 tRNA(Gln), cytoplasmic + 33 tRNA(Gly), cytoplasmic + 26 tRNA(Lys), cytoplasmic + 23 tRNA(Phe), cytoplasmic + 5 tRNA(Pro), cytoplasmic + 20 tRNA(Ser), cytoplasmic + 13 tRNA(Thr), cytoplasmic + 14 tRNA(Asp), cytoplasmic + KLMA 70354 peptide + 16 s_1583 + 8 s_1591  (cytoplasm)

15618. r_KLMA_70359_peptide_translation
   1949 ATP + 3898 H2O + 1949 GTP + 78 Val-tRNA(Val) + 78 Ile-tRNA(Ile) + 82 Leu-tRNA(Leu) + 2 Trp-tRNA(Trp) + 19 Met-tRNA(Met) + 12 Cys-tRNA(Cys) + 21 His-tRNA(His) + 26 Tyr-tRNA(Tyr) + 84 Ala-tRNA(Ala) + 40 Asn-tRNA(Asn) + 33 Gln-tRNA(Gln) + 77 Gly-tRNA(Gly) + 84 Lys-tRNA(Lys) + 27 Phe-tRNA(Phe) + 50 Pro-tRNA(Pro) + 49 Ser-tRNA(Ser) + 57 Thr-tRNA(Thr) + 51 Asp-tRNA(Asp) + 40 s_0428 + 64 s_0748 → 3898 H+ + 1949 ADP + 3898 phosphate + 1949 GDP + 78 tRNA(Val), cytoplasmic + 78 tRNA(Ile), cytoplasmic + 82 tRNA(Leu), cytoplasmic + 2 tRNA(Trp), cytoplasmic + 19 tRNA(Met), cytoplasmic + 12 tRNA(Cys), cytoplasmic + 21 tRNA(His), cytoplasmic + 26 tRNA(Tyr), cytoplasmic + 84 tRNA(Ala), cytoplasmic + 40 tRNA(Asn), cytoplasmic + 33 tRNA(Gln), cytoplasmic + 77 tRNA(Gly), cytoplasmic + 84 tRNA(Lys), cytoplasmic + 27 tRNA(Phe), cytoplasmic + 50 tRNA(Pro), cytoplasmic + 49 tRNA(Ser), cytoplasmic + 57 tRNA(Thr), cytoplasmic + 51 tRNA(Asp), cytoplasmic + KLMA 70359 peptide + 40 s_1583 + 64 s_1591  (cytoplasm)